SRR9205575.asm1 (Gibbons-Lab/2021_microbiome_course_data): Murein Biosynthesis
Organism: an organism or community that the file does not name
16 reactions and 9 genes.
The model file names no subsystems; reactions are grouped by the subsystem or pathway that their identifiers have in BiGG, VMH, KEGG or MetaCyc, so a group may be only a fragment of its pathway.

1. N-Acetylneuraminate pyruvate-lyase (ACNPLYS), EC 2.5.1.56
   N-Acetyl-D-mannosamine + H2O + Phosphoenolpyruvate <-> N-Acetylneuraminate + Phosphate  (cytosol)
   Rhea 19273, 19274; KEGG R01804; MetaNetX MNXR95297

2. Murein polymerizing transglycosylase (MPTG)
   2 Undecaprenyl-diphospho-N-acetylmuramoyl-(N-acetylglucosamine)-L-ala-D-glu-meso-2,6-diaminopimeloyl-D-ala-D-ala [cytosol] -> 2 H+ [cytosol] + Two linked disacharide pentapeptide murein units (uncrosslinked, middle of chain) [periplasm] + 2 Undecaprenyl diphosphate [cytosol]
   Genes: k141_24_321 or k141_68_243 or k141_92_408 or (k141_24_321 and k141_92_408) or (k141_41_98 and k141_92_408) or (k141_68_243 and k141_92_408)
   MetaNetX MNXR143249

3. Murein crosslinking transpeptidase 1A:(A2pm->D-ala) (periplasm) (MCTP1App)
   Two linked disacharide pentapeptide murein units (uncrosslinked, middle of chain) -> D-Alanine + Two disacharide linked murein units, pentapeptide crosslinked tetrapeptide (A2pm->D-ala) (middle of chain)  (periplasm)
   Genes: k141_47_192 or k141_68_243 or k141_92_412 or (k141_68_243 and k141_92_412)
   MetaNetX MNXR101426

4. Murein D,D-carboxypeptidase (murein5px4p) (periplasm) (MDDCP1pp), EC 3.4.16.4
   H2O + Two disacharide linked murein units, pentapeptide crosslinked tetrapeptide (A2pm->D-ala) (middle of chain) -> D-Alanine + Two disacharide linked murein units, tetrapeptide corsslinked tetrapeptide (A2pm->D-ala) (middle of chain)  (periplasm)
   Genes: k141_92_160
   MetaNetX MNXR143206

5. Murein L,D-carboxypeptidase (murein5px4p) (periplasm) (MLDCP1App), EC 3.4.17.13
   H2O + Two disacharide linked murein units, pentapeptide crosslinked tetrapeptide (A2pm->D-ala) (middle of chain) -> D-Alanyl-D-alanine + Two disacharide linked murein units, tripeptide crosslinked tetrapeptide (A2pm->D-ala) (middle of chain)  (periplasm)
   Genes: k141_97_91
   MetaNetX MNXR143237

6. Murein crosslinking transpeptidase 1B:(A2pm->A2pm) (periplasm) (MCTP1Bpp)
   Two linked disacharide pentapeptide murein units (uncrosslinked, middle of chain) -> D-Alanyl-D-alanine + Two disacharide linked murein units, pentapeptide corsslinked tripeptide (A2pm->A2pm) (middle of chain)  (periplasm)
   Genes: k141_47_192 or k141_68_243 or k141_97_91
   MetaNetX MNXR143204

7. Murein L,D-carboxypeptidase (murein5px3p) (periplasm) (MLDCP3App), EC 3.4.17.13
   H2O + Two disacharide linked murein units, pentapeptide corsslinked tripeptide (A2pm->A2pm) (middle of chain) -> D-Alanyl-D-alanine + Two disacharide linked murein units, tripeptide crosslinked tripeptide (A2pm->A2pm) (middle of chain)  (periplasm)
   Genes: k141_97_91
   MetaNetX MNXR143241

8. Murein D,D-carboxypeptidase (murein5p5p) (periplasm) (MDDCP3pp), EC 3.4.16.4
   H2O + Two linked disacharide pentapeptide murein units (uncrosslinked, middle of chain) -> D-Alanine + Two linked disacharide pentapeptide and tetrapeptide murein units (uncrosslinked, middle of chain)  (periplasm)
   Genes: k141_92_160
   MetaNetX MNXR101431

9. Murein D,D-carboxypeptidase (murein5p4p) (periplasm) (MDDCP4pp), EC 3.4.16.4
   H2O + Two linked disacharide pentapeptide and tetrapeptide murein units (uncrosslinked, middle of chain) -> D-Alanine + Two linked disacharide tetrapeptide murein units (uncrosslinked, middle of chain)  (periplasm)
   Genes: k141_92_160
   MetaNetX MNXR143208

10. Murein L,D-carboxypeptidase (murein4p4p) (periplasm) (MLDCP1Bpp), EC 3.4.17.13
   H2O + Two linked disacharide tetrapeptide murein units (uncrosslinked, middle of chain) -> D-Alanine + Two linked disacharide tetrapeptide and tripeptide murein units (uncrosslinked, middle of chain)  (periplasm)
   Genes: k141_97_91
   MetaNetX MNXR143238

11. Murein L,D-carboxypeptidase (murein4p3p) (periplasm) (MLDCP2Bpp), EC 3.4.17.13
   H2O + Two linked disacharide tetrapeptide and tripeptide murein units (uncrosslinked, middle of chain) -> D-Alanine + Two linked disacharide tripeptide murein units (uncrosslinked, middle of chain)  (periplasm)
   Genes: k141_97_91
   MetaNetX MNXR143240

12. Murein L,D-carboxypeptidase (murein5p5p) (periplasm) (MLDCP2App), EC 3.4.17.13
   H2O + Two linked disacharide pentapeptide murein units (uncrosslinked, middle of chain) -> D-Alanyl-D-alanine + Two linked disacharide pentapeptide and tripeptide murein units (uncrosslinked, middle of chain)  (periplasm)
   Genes: k141_97_91
   MetaNetX MNXR143239

13. Murein D,D-carboxypeptidase (murein5p3p) (periplasm) (MDDCP5pp), EC 3.4.16.4
   H2O + Two linked disacharide pentapeptide and tripeptide murein units (uncrosslinked, middle of chain) -> D-Alanine + Two linked disacharide tetrapeptide and tripeptide murein units (uncrosslinked, middle of chain)  (periplasm)
   Genes: k141_92_160
   MetaNetX MNXR143209

14. Murein polymerizing transglycosylase 2 (three linked units) (MPTG2)
   Two linked disacharide pentapeptide murein units (uncrosslinked, middle of chain) [periplasm] + Undecaprenyl-diphospho-N-acetylmuramoyl-(N-acetylglucosamine)-L-ala-D-glu-meso-2,6-diaminopimeloyl-D-ala-D-ala [cytosol] -> H+ [cytosol] + Three linked disacharide pentapeptide murein units (uncrosslinked, middle of chain) [periplasm] + Undecaprenyl diphosphate [cytosol]
   Genes: k141_24_321 or k141_44_18 or k141_68_243 or k141_92_408 or (k141_24_321 and k141_92_408) or (k141_41_98 and k141_92_408) or (k141_68_243 and k141_92_408)
   MetaNetX MNXR143250

15. Murein crosslinking transpeptidase 1A:(A2pm->D-ala) (periplasm) (MCTP2App)
   Three linked disacharide pentapeptide murein units (uncrosslinked, middle of chain) -> 2 D-Alanine + Three disacharide linked murein units (pentapeptide crosslinked tetrapeptide (A2pm->D-ala) tetrapeptide corsslinked tetrapeptide (A2pm->D-ala)) (middle of chain)  (periplasm)
   Genes: k141_47_192 or k141_68_243 or k141_92_412 or (k141_68_243 and k141_92_412)
   MetaNetX MNXR143205

16. Murein D,D-carboxypeptidase (murein5px4px4p) (periplasm) (MDDCP2pp), EC 3.4.16.4
   H2O + Three disacharide linked murein units (pentapeptide crosslinked tetrapeptide (A2pm->D-ala) tetrapeptide corsslinked tetrapeptide (A2pm->D-ala)) (middle of chain) -> D-Alanine + Three disacharide linked murein units (tetrapeptide crosslinked tetrapeptide (A2pm->D-ala) & tetrapeptide corsslinked tetrapeptide (A2pm->D-ala)) (middle of chain)  (periplasm)
   Genes: k141_92_160
   MetaNetX MNXR143207